Carbon fixation in photosynthetic organisms - Butyrate-producing bacterium SM4/1
KEGG pathway bprm00710
Organism: Butyrate-producing bacterium SM4/1 (Prokaryotes > Bacteria > Clostridia > unclassified Eubacteriales)
Derived from the reference map by orthology, which does not show that the pathway is active here.
Only part of this genome's gene assignments is listed here.
Class: Metabolism > Energy metabolism

## Reactions
  3-Phospho-D-glycerate => 3-Phospho-D-glyceroyl phosphate. ATP + 3-Phospho-D-glycerate <=> ADP + 3-Phospho-D-glyceroyl phosphate (R01512, EC 2.7.2.3). Catalysed by phosphoglycerate kinase: CL3_20290.
  D-Glyceraldehyde 3-phosphate + Glycerone phosphate => D-Fructose 1,6-bisphosphate. D-Fructose 1,6-bisphosphate <=> Glycerone phosphate + D-Glyceraldehyde 3-phosphate (R01068, EC 4.1.2.13). Catalysed by fructose-bisphosphate aldolase, class II: CL3_26250.
  D-Erythrose 4-phosphate + Glycerone phosphate => Sedoheptulose 1,7-bisphosphate. Sedoheptulose 1,7-bisphosphate <=> Glycerone phosphate + D-Erythrose 4-phosphate (R01829, EC 4.1.2.13). Catalysed by fructose-bisphosphate aldolase, class II: CL3_26250.
  D-Erythrose 4-phosphate + D-Fructose 6-phosphate => Sedoheptulose 7-phosphate + D-Glyceraldehyde 3-phosphate. Sedoheptulose 7-phosphate + D-Glyceraldehyde 3-phosphate <=> D-Erythrose 4-phosphate + D-Fructose 6-phosphate (R08575, EC 2.2.1.2). Catalysed by transaldolase: CL3_16510.
  Pyruvate => Phosphoenolpyruvate. ATP + Pyruvate + Orthophosphate <=> AMP + Phosphoenolpyruvate + Diphosphate (R00206, EC 2.7.9.1). Catalysed by pyruvate, orthophosphate dikinase: CL3_19690.
  Oxaloacetate => Phosphoenolpyruvate. ATP + Oxaloacetate <=> ADP + Phosphoenolpyruvate + CO2 (R00341, EC 4.1.1.49). Catalysed by phosphoenolpyruvate carboxykinase (ATP): CL3_20900.
